1950565.0 (lanl/friendlyNets): Lysine biosynthesis
Organism: Bacteroidales bacterium UBA4318
11 reactions and 11 genes.
The model file names no subsystems; reactions are grouped by the subsystem or pathway that their identifiers have in BiGG, VMH, KEGG or MetaCyc, so a group may be only a fragment of its pathway.

reaction | equation | compartment | EC | gene rule | PMID
N6-(L-1,3-Dicarboxypropyl)-L-lysine:NADP+ oxidoreductase | NADP + Saccharopine + H2O <=> NADPH + 2-Aminoadipate 6-semialdehyde + L-Glutamate + H+ | cytosol | 1.5.1.10 | MDA3821529.1 | -
N-Succinyl-L-2,6-diaminoheptanedioate:2-oxoglutarate amino-transferase | L-Glutamate + N-Succinyl-L-2-amino-6-oxopimelate => 2-Oxoglutarate + N-Succinyl-L-2,6-diaminopimelate | cytosol | 2.6.1.17 | - | -
N-Succinyl-LL-2,6-diaminoheptanedioate amidohydrolase | N-Succinyl-L-2,6-diaminopimelate + H2O <=> LL-2,6-Diaminopimelate + Succinate | cytosol | 3.5.1.18 | MDA3823618.1 | -
LL-2,6-Diaminoheptanedioate 2-epimerase | LL-2,6-Diaminopimelate => meso-2,6-Diaminopimelate | cytosol | 5.1.1.7 | - | -
UDP-N-acetylmuramoyl-L-alanyl-D-glutamate:(L)-meso-2,6-diaminoheptanedioate gamma-ligase (ADP-forming) | meso-2,6-Diaminopimelate + UDP-N-acetylmuramoyl-L-alanyl-D-glutamate + ATP => UDP-N-acetylmuramoyl-L-alanyl-D-gamma-glutamyl-meso-2-6-diaminopimelate + ADP + Phosphate + H+ | cytosol | 6.3.2.13 | MDA3823565.1 | -
UDP-N-acetylmuramoyl-L-alanyl-D-glutamyl-meso-2,6-diaminoheptanedioate:D-alanyl-D-alanine ligase(ADP-forming) | ATP + Ala-Ala + UDP-N-acetylmuramoyl-L-alanyl-D-gamma-glutamyl-meso-2-6-diaminopimelate => ADP + Phosphate + H+ + UDP-N-acetylmuramoyl-L-alanyl-D-glutamyl-6-carboxy-L-lysyl-D-alanyl- D-alanine | cytosol | 6.3.2.10, 6.3.2.15 | MDA3823062.1 or MDA3821583.1 or MDA3823487.1 | -
meso-2,6-diaminoheptanedioate carboxy-lyase (L-lysine-forming) | H+ + meso-2,6-Diaminopimelate => CO2 + L-Lysine | cytosol | 4.1.1.20 | MDA3823576.1 or MDA3823833.1 or MDA3823953.1 | -
L-aspartate-4-semialdehyde hydro-lyase [adding pyruvate and cyclizing; (2S,4S)-4-hydroxy-2,3,4,5-tetrahydrodipicolinate-forming] | Pyruvate + L-Aspartate4-semialdehyde <=> (2S,4S)-4-Hydroxy-2,3,4,5-tetrahydrodipicolinate + H2O + H+ | cytosol | 4.3.3.7 | MDA3823982.1 | -
rxn03012 | L-2-Amino-6-oxopimelate => H2O + H+ + tetrahydrodipicolinate | cytosol | 3.5.99.- | - | -
Succinyl-CoA:2,3,4,5-tetrahydropyridine-2,6-dicarboxylate N-succinyltransferase | tetrahydrodipicolinate + H2O + Succinyl-CoA => N-Succinyl-L-2-amino-6-oxopimelate + CoA | cytosol | 2.3.1.117 | MDA3822907.1 | -
2,3,4,5-Tetrahydrodipicolinate:NADP+ oxidoreductase | NADPH + H+ + Dihydrodipicolinate => NADP + tetrahydrodipicolinate | cytosol | 1.3.1.26 | - | -

Genes: MDA3821529.1, MDA3823565.1, MDA3823576.1, MDA3823833.1, MDA3823953.1, MDA3823062.1, MDA3821583.1, MDA3823487.1, MDA3822907.1, MDA3823618.1, MDA3823982.1